P2_D12 (Mvgnu/glyclact): Central Metabolism
Organism: an organism or community that the file does not name
3 reactions and 3 genes.
The model file names no subsystems; reactions are grouped by the subsystem or pathway that their identifiers have in BiGG, VMH, KEGG or MetaCyc, so a group may be only a fragment of its pathway.

1. 1,3-propanediol dehydrogenase, EC 1.1.1.202
   3-Hydroxypropanal + H+ + NADH <=> 1,3-Propanediol + NAD+  (cytosol)
   Genes: JOLBCOOK_04255

2. Inositol 2-dehydrogenase, EC 1.1.1.18
   Myo-Inositol + NAD+ => 2-Inosose + H+ + NADH  (cytosol)
   Genes: JOLBCOOK_00074 or JOLBCOOK_04279

3. Vinylacetyl-CoA Delta-isomerase, EC 5.3.3.3
   Vinylacetyl-CoA <=> Crotonoyl-CoA  (cytosol)

Genes: JOLBCOOK_04255, JOLBCOOK_00074, JOLBCOOK_04279